One subsystem of GCF_000160535.1 (canc1993/cheshire-gapfilling), a genome-scale metabolic model of an organism or community that the file does not name: 45 reactions and 21 genes.
The model file names no subsystems; reactions are grouped by the subsystem or pathway that their identifiers have in BiGG, VMH, KEGG or MetaCyc, so a group may be only a fragment of its pathway.

1. KDO(2)-lipid IV A transport via ABC system (periplasm to extracellular)
   ATP [cytosol] + H2O [cytosol] + KDO(2)-lipid IV(A) [periplasm] → ADP [cytosol] + H+ [cytosol] + Phosphate [cytosol] + KDO(2)-lipid IV(A) [extracellular space]
   Genes: WP_007173603.1

2. 3-deoxy -D-manno-octulosonic -acid 8-phosphate synthase, EC 2.5.1.55
   D-Arabinose 5-phosphate + H2O + Phosphoenolpyruvate → 3-Deoxy-D-manno-octulosonate 8-phosphate + Phosphate  (cytosol)
   Genes: WP_007174281.1

3. 3-deoxy-manno-octulosonate-8-phosphatase, EC 3.1.3.45
   H2O + 3-Deoxy-D-manno-octulosonate 8-phosphate → 3-Deoxy-D-manno-2-octulosonate + Phosphate  (cytosol)
   Genes: WP_007172779.1

4. 3-deoxy-manno-octulosonate cytidylyltransferase, EC 2.7.7.38
   CTP + 3-Deoxy-D-manno-2-octulosonate → CMP-3-deoxy-D-manno-octulosonate + Diphosphate  (cytosol)
   Genes: WP_007174092.1

5. 3-deoxy-D-manno-octulosonic acid transferase, EC 2.4.99.12
   CMP-3-deoxy-D-manno-octulosonate + 2,3,2'3'-Tetrakis(beta-hydroxymyristoyl)-D-glucosaminyl-1,6-beta-D-glucosamine 1,4'-bisphosphate → CMP + H+ + KDO-lipid IV(A)  (cytosol)

6. 3-deoxy-D-manno-octulosonic acid transferase, EC 2.4.99.13
   CMP-3-deoxy-D-manno-octulosonate + KDO-lipid IV(A) → CMP + H+ + KDO(2)-lipid IV(A)  (cytosol)

7. Endotoxin Synthesis (lauroyl transferase), EC 2.3.1.241
   Dodecanoyl-ACP (n-C12:0ACP) + KDO(2)-lipid IV(A) → Acyl carrier protein + KDO(2)-lipid IV(A) with laurate  (cytosol)

8. UDP-N-acetylglucosamine acyltransferase, EC 2.3.1.129
   (R)-3-Hydroxytetradecanoyl-[acyl-carrier protein] + UDP-N-acetyl-D-glucosamine ⇌ Acyl carrier protein + UDP-3-O-(3-hydroxytetradecanoyl)-N-acetylglucosamine  (cytosol)
   Genes: G_WP_007173043_1 or WP_007174647.1

9. UDP-3-O-acetylglucosamine deacetylase, EC 3.5.1.108
   H2O + UDP-3-O-(3-hydroxytetradecanoyl)-N-acetylglucosamine → Acetate + UDP-3-O-(3-hydroxytetradecanoyl)-D-glucosamine  (cytosol)
   Genes: WP_007173044.1

10. UDP-3-O-(3-hydroxymyristoyl)glucosamine acyltransferase, EC 2.3.1.191
   (R)-3-Hydroxytetradecanoyl-[acyl-carrier protein] + UDP-3-O-(3-hydroxytetradecanoyl)-D-glucosamine → Acyl carrier protein + H+ + UDP-2,3-bis(3-hydroxytetradecanoyl)glucosamine  (cytosol)
   Genes: WP_007173045.1

11. Lipid A disaccaride synthase, EC 2.4.1.182
   2,3-Bis(3-hydroxytetradecanoyl)-beta-D-glucosaminyl 1-phosphate + UDP-2,3-bis(3-hydroxytetradecanoyl)glucosamine → H+ + Lipid A Disaccharide + UDP  (cytosol)
   Genes: WP_007173665.1

12. Tetraacyldisaccharide 4'kinase, EC 2.7.1.130
   ATP + Lipid A Disaccharide → ADP + H+ + 2,3,2'3'-Tetrakis(beta-hydroxymyristoyl)-D-glucosaminyl-1,6-beta-D-glucosamine 1,4'-bisphosphate  (cytosol)
   Genes: WP_007172887.1

13. UDP-sugar hydrolase, EC 3.6.1.54
   H2O + UDP-2,3-bis(3-hydroxytetradecanoyl)glucosamine → 2 H+ + 2,3-Bis(3-hydroxytetradecanoyl)-beta-D-glucosaminyl 1-phosphate + UMP  (cytosol)
   Genes: WP_007175100.1

14. Endotoxin Synthesis (myristoyl transferase), EC 2.3.1.243
   KDO(2)-lipid IV(A) with laurate + Myristoyl-ACP (n-C14:0ACP) → Acyl carrier protein + KDO(2)-lipid (A)  (cytosol)

15. Heptosyltransferase I (LPS core synthesis), EC 2.4
   ADP-L-glycero-D-manno-heptose + KDO(2)-lipid (A) → ADP + H+ + Heptosyl-kdo2-lipidA  (cytosol)

16. Heptosyltransferase II (LPS core synthesis), EC 2
   ADP-L-glycero-D-manno-heptose + Heptosyl-kdo2-lipidA → ADP + H+ + Heptosyl-heptosyl-kdo2-lipidA  (cytosol)

17. Glucosyltransferase (LPS core synthesis) (glucosyl-(1->4Hep1)-heptosyl-(1->3)-heptosyl-(1->5)-kdo2-lipidA)
   Heptosyl-heptosyl-kdo2-lipidA + UDPglucose → H+ + UDP + Glucosyl-heptosyl-heptosyl-kdo2-lipidA  (cytosol)

18. Heptosyltransferase (LPS core synthesis) (heptosyl-(1->3Hep2)-glucosyl-(1->4Hep1)-heptosyl-(1->3)-heptosyl-(1->5)-kdo2-lipidA)
   ADP-L-glycero-D-manno-heptose + Glucosyl-heptosyl-heptosyl-kdo2-lipidA → ADP + H+ + Heptosyl-glucosyl-heptosyl-heptosyl-kdo2-lipidA  (cytosol)

19. Geobacter metallireucens modelified lipid A transport via ABC system (periplasm)
   ATP [cytosol] + H2O [cytosol] + Heptosyl-glucosyl-heptosyl-heptosyl-kdo2-lipidA [cytosol] → ADP [cytosol] + H+ [cytosol] + Phosphate [cytosol] + Heptosyl-glucosyl-heptosyl-heptosyl-kdo2-lipidA [periplasm]
   Genes: WP_007174673.1

20. 4-amino-4-deoxy-L-arabinotransferase (LPS lipid A modification, periplasmic face of membrane))
   Undecaprenyl phosphate-4-amino-4-deoxy-L-arabinose + Heptosyl-glucosyl-heptosyl-heptosyl-kdo2-lipidA → Undecaprenyl phosphate + 4-Amino-4-deoxy-L-arabinose modified core oligosaccharide lipid A (G. metallireducens, variant 1)  (periplasm)

21. G. metallireducens core lipid A transport via ABC system (periplasm to extracellular)
   ATP [cytosol] + H2O [cytosol] + 4-Amino-4-deoxy-L-arabinose modified core oligosaccharide lipid A (G. metallireducens, variant 1) [periplasm] → ADP [cytosol] + H+ [cytosol] + Phosphate [cytosol] + 4-Amino-4-deoxy-L-arabinose modified core oligosaccharide lipid A (G. metallireducens, variant 1) [extracellular space]
   Genes: WP_007173603.1

22. Undecaprenyl phosphate transport (cytoplasm to periplasm)
   Undecaprenyl phosphate [periplasm] → Undecaprenyl phosphate [cytosol]

23. Galactosyltransferase LPS O antigen biosynthesis
   Undecaprenyl phosphate + UDPgalactose → UMP + Undecaprenyl-diphosphate-galactose  (cytosol)

24. Rhamnosyl transferase LPS O antigen biosynthesis
   DTDP-L-rhamnose + Undecaprenyl-diphosphate-galactose → DTDP + H+ + Undecaprenyl-diphosphate-galactose-rhamnose  (cytosol)

25. Mannosyl transferase LPS O antigen biosynthesis
   GDP-D-mannose + Undecaprenyl-diphosphate-galactose-rhamnose → GDP + H+ + Undecaprenyl-diphosphate-galactose-rhamnose-mannose  (cytosol)

26. Abequosyl transferase LPS O antigen biosynthesis
   Undecaprenyl-diphosphate-galactose-rhamnose-mannose + CDP-abequose → CDP + H+ + Undecaprenyl diphosphate galactose-rhamnose-mannose-abequose  (cytosol)

27. Undecaprenyl phosphate-L-Ara4FN transferase
   Undecaprenyl phosphate + Uridine 5''-diphospho-{beta}-4-deoxy-4-formamido-L-arabinose → Undecaprenyl phosphate-4-amino-4-formyl-L-arabinose + UDP  (cytosol)
   Genes: G_WP_007173979_1 or WP_044123425.1

28. Undecaprenyl phosphate-L-Ara4FN formylase
   H2O + Undecaprenyl phosphate-4-amino-4-formyl-L-arabinose → Formate + Undecaprenyl phosphate-4-amino-4-deoxy-L-arabinose  (cytosol)

29. Transport (cytoplasm to periplasm)
   Undecaprenyl phosphate-4-amino-4-deoxy-L-arabinose [cytosol] → Undecaprenyl phosphate-4-amino-4-deoxy-L-arabinose [periplasm]

30. Lipid A transport via ABC system (periplasm)
   ATP [cytosol] + H2O [cytosol] + KDO(2)-lipid (A) [cytosol] → ADP [cytosol] + H+ [cytosol] + Phosphate [cytosol] + KDO(2)-lipid (A) [periplasm]
   Genes: G_WP_007173341_1 or WP_007174673.1

31. Lipid A transport via ABC system (periplasm to extracellular)
   ATP [cytosol] + H2O [cytosol] + KDO(2)-lipid (A) [periplasm] → ADP [cytosol] + H+ [cytosol] + Phosphate [cytosol] + KDO(2)-lipid (A) [extracellular space]
   Genes: WP_007173603.1

32. Phosphoethanolamine transferase (c-C16:1)
   KDO(2)-lipid (A) + Phosphatidylethanolamine (dihexadec-9enoyl, n-C16:1) → 1,2-Diacyl-sn-glycerol (dihexadec-9-enoyl, n-C16:1) + Phosphoethanolamine KDO(2)-lipid (A)  (periplasm)

33. Phosphoethanolamine lipid A transport via ABC system (periplasm to extracellular)
   ATP [cytosol] + H2O [cytosol] + Phosphoethanolamine KDO(2)-lipid (A) [periplasm] → ADP [cytosol] + H+ [cytosol] + Phosphate [cytosol] + Phosphoethanolamine KDO(2)-lipid (A) [extracellular space]
   Genes: WP_007173603.1

34. Endotoxin Synthesis (palmitoleoyl ACP)
   Cis-hexadec-9-enoyl-[acyl-carrier protein] (n-C16:1) + KDO(2)-lipid IV(A) → Acyl carrier protein + KDO(2)-lipid IV(A) with palmitoleoyl  (cytosol)

35. Endotoxin Synthesis (myristoyl transferase)
   KDO(2)-lipid IV(A) with palmitoleoyl + Myristoyl-ACP (n-C14:0ACP) → Acyl carrier protein + Cold adapted KDO(2)-lipid (A)  (cytosol)

36. Lipid (cold) A transport via ABC system (periplasm)
   ATP [cytosol] + H2O [cytosol] + Cold adapted KDO(2)-lipid (A) [cytosol] → ADP [cytosol] + H+ [cytosol] + Phosphate [cytosol] + Cold adapted KDO(2)-lipid (A) [periplasm]
   Genes: G_WP_007173341_1 or WP_007174673.1

37. Cold lipid A transport via ABC system (periplasm to extracellular)
   ATP [cytosol] + H2O [cytosol] + Cold adapted KDO(2)-lipid (A) [periplasm] → ADP [cytosol] + H+ [cytosol] + Phosphate [cytosol] + Cold adapted KDO(2)-lipid (A) [extracellular space]
   Genes: WP_007173603.1

38. Sedoheptulose 7-phosphate isomerase, EC 5.3.1.28
   Sedoheptulose 7-phosphate → D-Glycero-D-manno-heptose 7-phosphate  (cytosol)
   Genes: WP_007173805.1

39. D-glycero-D-manno-heptose 7-phosphate kinase
   ATP + D-Glycero-D-manno-heptose 7-phosphate → ADP + D-Glycero-D-manno-heptose 1,7-bisphosphate + H+  (cytosol)
   Genes: WP_044123449.1

40. D-glycero-D-manno-heptose 1,7-bisphosphate phosphatase
   D-Glycero-D-manno-heptose 1,7-bisphosphate + H2O → D-Glycero-D-manno-heptose 1-phosphate + Phosphate  (cytosol)
   Genes: WP_007173807.1

41. D-glycero-D-manno-hepose 1-phosphate adenyltransferase, EC 2.7.7.70
   ATP + D-Glycero-D-manno-heptose 1-phosphate + H+ → ADP-D-glycero-D-manno-heptose + Diphosphate  (cytosol)
   Genes: WP_044123449.1

42. ADP-D-glycero-D-manno-heptose epimerase, EC 5.1.3.20
   ADP-D-glycero-D-manno-heptose → ADP-L-glycero-D-manno-heptose  (cytosol)
   Genes: WP_007173808.1

43. UDP-glucuronate C-4'' decarboxylase, EC 1.1.1.305
   Nicotinamide adenine dinucleotide + UDP-D-glucuronate → CO2 + Nicotinamide adenine dinucleotide - reduced + UDP-4-keto-pyranose  (cytosol)
   Genes: WP_007175292.1

44. UDP-4''-ketopentose:UDP-4-amino-4-deoxy-L-arabinose aminotransferase, EC 2.6.1.87
   L-Glutamate + UDP-4-keto-pyranose ⇌ 2-Oxoglutarate + Uridine 5''-diphospho-{beta}-4-deoxy-4-amino-L-arabinose  (cytosol)
   Genes: WP_083793808.1

45. UDP-L-Ara4N formyltransferase, EC 2.1.2.13
   10-Formyltetrahydrofolate + Uridine 5''-diphospho-{beta}-4-deoxy-4-amino-L-arabinose → H+ + 5,6,7,8-Tetrahydrofolate + Uridine 5''-diphospho-{beta}-4-deoxy-4-formamido-L-arabinose  (cytosol)
   Genes: WP_007175292.1

Subsystem: Lipopolysaccharide Biosynthesis / Recycling